Transport [c, ce] in Saccharomyces cerevisiae S288C
Subsystem of The Consensus Genome-Scale Metabolic Model of Yeast (hongzhonglu/digital_cell_course), a genome-scale metabolic model of Saccharomyces cerevisiae S288C. It holds 33 reactions and 7 genes.

1. ergosterol transport (r_1148)
   ergosterol [cell envelope] ⇌ ergosterol [cytoplasm]
   Genes: PDR11 or AUS1
   Evidence: PMID 17434796

2. fecosterol transport (r_1162)
   fecosterol [cell envelope] ⇌ fecosterol [cytoplasm]
   Genes: PDR11 or AUS1
   Evidence: PMID 17434796

3. (1->3)-beta-D-glucan transport (r_1543)
   (1->3)-beta-D-glucan [cell envelope] ⇌ (1->3)-beta-D-glucan [cytoplasm]

4. choline transport (r_1684)
   choline [cell envelope] ⇌ choline [cytoplasm]
   Genes: HNM1 or PNS1

5. zymosterol transport (r_2107)
   zymosterol [cell envelope] ⇌ zymosterol [cytoplasm]
   Genes: PDR11 or AUS1

6. ATP transport, cytoplasm-cell envelope (r_3601)
   ATP [cytoplasm] ⇌ ATP [cell envelope]

7. ADP transport, cytoplasm-cell envelope (r_3602)
   ADP [cytoplasm] ⇌ ADP [cell envelope]

8. H+ transport, cytoplasm-cell envelope (r_3603)
   H+ [cytoplasm] ⇌ H+ [cell envelope]

9. H2O transport, cytoplasm-cell envelope (r_3604)
   H2O [cytoplasm] ⇌ H2O [cell envelope]
   Genes: AQY2 or YLL053C or AQY1

10. palmitate transport, cell envelope-cytoplasm (r_3608)
   palmitate [cell envelope] ⇌ palmitate [cytoplasm]

11. palmitoleate transport, cell envelope-cytoplasm (r_3609)
   palmitoleate [cell envelope] ⇌ palmitoleate [cytoplasm]

12. stearate transport, cell envelope-cytoplasm (r_3610)
   stearate [cell envelope] ⇌ stearate [cytoplasm]

13. oleate transport, cell envelope-cytoplasm (r_3611)
   oleate [cell envelope] ⇌ oleate [cytoplasm]

14. icosanoyl-CoA transport, cell envelope-cytoplasm (r_3612)
   icosanoyl-CoA [cell envelope] ⇌ icosanoyl-CoA [cytoplasm]

15. docosanoyl-CoA transport, cell envelope-cytoplasm (r_3613)
   docosanoyl-CoA [cell envelope] ⇌ docosanoyl-CoA [cytoplasm]

16. tetracosanoyl-CoA transport, cell envelope-cytoplasm (r_3614)
   tetracosanoyl-CoA [cell envelope] ⇌ tetracosanoyl-CoA [cytoplasm]

17. hexacosanoyl-CoA transport, cell envelope-cytoplasm (r_3615)
   hexacosanoyl-CoA [cell envelope] ⇌ hexacosanoyl-CoA [cytoplasm]

18. 1-phosphatidyl-1D-myo-inositol 4,5-bisphosphate (1-16:0, 2-16:1) transport, cell envelope-cytoplasm (r_3616)
   1-phosphatidyl-1D-myo-inositol 4,5-bisphosphate (1-16:0, 2-16:1) [cell envelope] ⇌ 1-phosphatidyl-1D-myo-inositol 4,5-bisphosphate (1-16:0, 2-16:1) [cytoplasm]

19. 1-phosphatidyl-1D-myo-inositol 4,5-bisphosphate (1-16:1, 2-16:1) transport, cell envelope-cytoplasm (r_3617)
   1-phosphatidyl-1D-myo-inositol 4,5-bisphosphate (1-16:1, 2-16:1) [cell envelope] ⇌ 1-phosphatidyl-1D-myo-inositol 4,5-bisphosphate (1-16:1, 2-16:1) [cytoplasm]

20. 1-phosphatidyl-1D-myo-inositol 4,5-bisphosphate (1-18:0, 2-16:1) transport, cell envelope-cytoplasm (r_3618)
   1-phosphatidyl-1D-myo-inositol 4,5-bisphosphate (1-18:0, 2-16:1) [cell envelope] ⇌ 1-phosphatidyl-1D-myo-inositol 4,5-bisphosphate (1-18:0, 2-16:1) [cytoplasm]

21. 1-phosphatidyl-1D-myo-inositol 4,5-bisphosphate (1-18:1, 2-16:1) transport, cell envelope-cytoplasm (r_3619)
   1-phosphatidyl-1D-myo-inositol 4,5-bisphosphate (1-18:1, 2-16:1) [cell envelope] ⇌ 1-phosphatidyl-1D-myo-inositol 4,5-bisphosphate (1-18:1, 2-16:1) [cytoplasm]

22. 1-phosphatidyl-1D-myo-inositol 4,5-bisphosphate (1-16:0, 2-18:1) transport, cell envelope-cytoplasm (r_3620)
   1-phosphatidyl-1D-myo-inositol 4,5-bisphosphate (1-16:0, 2-18:1) [cell envelope] ⇌ 1-phosphatidyl-1D-myo-inositol 4,5-bisphosphate (1-16:0, 2-18:1) [cytoplasm]

23. 1-phosphatidyl-1D-myo-inositol 4,5-bisphosphate (1-16:1, 2-18:1) transport, cell envelope-cytoplasm (r_3621)
   1-phosphatidyl-1D-myo-inositol 4,5-bisphosphate (1-16:1, 2-18:1) [cell envelope] ⇌ 1-phosphatidyl-1D-myo-inositol 4,5-bisphosphate (1-16:1, 2-18:1) [cytoplasm]

24. 1-phosphatidyl-1D-myo-inositol 4,5-bisphosphate (1-18:0, 2-18:1) transport, cell envelope-cytoplasm (r_3622)
   1-phosphatidyl-1D-myo-inositol 4,5-bisphosphate (1-18:0, 2-18:1) [cell envelope] ⇌ 1-phosphatidyl-1D-myo-inositol 4,5-bisphosphate (1-18:0, 2-18:1) [cytoplasm]

25. 1-phosphatidyl-1D-myo-inositol 4,5-bisphosphate (1-18:1, 2-18:1) transport, cell envelope-cytoplasm (r_3623)
   1-phosphatidyl-1D-myo-inositol 4,5-bisphosphate (1-18:1, 2-18:1) [cell envelope] ⇌ 1-phosphatidyl-1D-myo-inositol 4,5-bisphosphate (1-18:1, 2-18:1) [cytoplasm]

26. 1-phosphatidyl-1D-myo-inositol 4-phosphate (1-16:0, 2-16:1) transport, cell envelope-cytoplasm (r_3624)
   1-phosphatidyl-1D-myo-inositol 4-phosphate (1-16:0, 2-16:1) [cell envelope] ⇌ 1-phosphatidyl-1D-myo-inositol 4-phosphate (1-16:0, 2-16:1) [cytoplasm]

27. 1-phosphatidyl-1D-myo-inositol 4-phosphate (1-16:1, 2-16:1) transport, cell envelope-cytoplasm (r_3625)
   1-phosphatidyl-1D-myo-inositol 4-phosphate (1-16:1, 2-16:1) [cell envelope] ⇌ 1-phosphatidyl-1D-myo-inositol 4-phosphate (1-16:1, 2-16:1) [cytoplasm]

28. 1-phosphatidyl-1D-myo-inositol 4-phosphate (1-18:0, 2-16:1) transport, cell envelope-cytoplasm (r_3626)
   1-phosphatidyl-1D-myo-inositol 4-phosphate (1-18:0, 2-16:1) [cell envelope] ⇌ 1-phosphatidyl-1D-myo-inositol 4-phosphate (1-18:0, 2-16:1) [cytoplasm]

29. 1-phosphatidyl-1D-myo-inositol 4-phosphate (1-18:1, 2-16:1) transport, cell envelope-cytoplasm (r_3627)
   1-phosphatidyl-1D-myo-inositol 4-phosphate (1-18:1, 2-16:1) [cell envelope] ⇌ 1-phosphatidyl-1D-myo-inositol 4-phosphate (1-18:1, 2-16:1) [cytoplasm]

30. 1-phosphatidyl-1D-myo-inositol 4-phosphate (1-16:0, 2-18:1) transport, cell envelope-cytoplasm (r_3628)
   1-phosphatidyl-1D-myo-inositol 4-phosphate (1-16:0, 2-18:1) [cell envelope] ⇌ 1-phosphatidyl-1D-myo-inositol 4-phosphate (1-16:0, 2-18:1) [cytoplasm]

31. 1-phosphatidyl-1D-myo-inositol 4-phosphate (1-16:1, 2-18:1) transport, cell envelope-cytoplasm (r_3629)
   1-phosphatidyl-1D-myo-inositol 4-phosphate (1-16:1, 2-18:1) [cell envelope] ⇌ 1-phosphatidyl-1D-myo-inositol 4-phosphate (1-16:1, 2-18:1) [cytoplasm]

32. 1-phosphatidyl-1D-myo-inositol 4-phosphate (1-18:0, 2-18:1) transport, cell envelope-cytoplasm (r_3630)
   1-phosphatidyl-1D-myo-inositol 4-phosphate (1-18:0, 2-18:1) [cell envelope] ⇌ 1-phosphatidyl-1D-myo-inositol 4-phosphate (1-18:0, 2-18:1) [cytoplasm]

33. 1-phosphatidyl-1D-myo-inositol 4-phosphate (1-18:1, 2-18:1) transport, cell envelope-cytoplasm (r_3631)
   1-phosphatidyl-1D-myo-inositol 4-phosphate (1-18:1, 2-18:1) [cell envelope] ⇌ 1-phosphatidyl-1D-myo-inositol 4-phosphate (1-18:1, 2-18:1) [cytoplasm]